A KEGG organism pathway
Organism: Bacillus sp. PGP15 (Prokaryotes > Bacteria > Bacilli > Bacillus)
Projected from a reference pathway through KEGG orthologs, so not all of it need apply to this organism.
Only part of this genome's gene assignments is listed here.

## Reaction sequence 1 (genes listed for only part of it)
1) D-Mannose => D-Mannose 6-phosphate. Reaction R01326.
2) D-Mannose 6-phosphate <=> D-Mannose 1-phosphate (R01818, EC 5.4.2.8). Catalysed by mannose-1-phosphate guanylyltransferase / phosphomannomutase: MU858_21720.
3) D-Mannose 1-phosphate => GDP-mannose. GTP + D-Mannose 1-phosphate <=> Diphosphate + GDP-mannose (R00885, EC 2.7.7.13). Catalysed by mannose-1-phosphate guanylyltransferase / phosphomannomutase: MU858_21720.

## Further reactions
* D-Fructose => D-Fructose 6-phosphate. ATP + D-Fructose <=> ADP + D-Fructose 6-phosphate (R00760, EC 2.7.1.4). Catalysed by fructokinase: scrK (MU858_03875).
* D-Fructose 6-phosphate => D-Fructose 1,6-bisphosphate. ATP + D-Fructose 6-phosphate <=> ADP + D-Fructose 1,6-bisphosphate (R00756, EC 2.7.1.11). Catalysed by 6-phosphofructokinase 1: pfkA (MU858_23390).
* D-Fructose 1,6-bisphosphate => D-Fructose 6-phosphate. D-Fructose 1,6-bisphosphate + H2O <=> D-Fructose 6-phosphate + Orthophosphate (R00762, EC 3.1.3.11). Catalysed by fructose-1,6-bisphosphatase II: glpX (MU858_25260), glpX (MU858_26950).
* D-Glyceraldehyde 3-phosphate <=> Glycerone phosphate (R01015, EC 5.3.1.1). Catalysed by triosephosphate isomerase (TIM): tpiA (MU858_25930).
* D-Fructose 1-phosphate => D-Fructose 1,6-bisphosphate. ATP + D-Fructose 1-phosphate <=> ADP + D-Fructose 1,6-bisphosphate (R13203, EC 2.7.1.56). Catalysed by 1-phosphofructokinase: pfkB (MU858_18630).

The pathway described above: Fructose and mannose metabolism - Bacillus sp. PGP15
KEGG pathway bapp00051
Class: Metabolism > Carbohydrate metabolism
